One subsystem of Lactobacillus paracasei strain RI-210 (Tjmoutinho/Lactobacillus), a genome-scale metabolic model of Lacticaseibacillus paracasei: 4 reactions and 3 genes.
The model file names no subsystems; reactions are grouped by the subsystem or pathway that their identifiers have in BiGG, VMH, KEGG or MetaCyc, so a group may be only a fragment of its pathway.

reaction | equation | compartment | EC | gene rule | PMID
Palmitoyl-CoA:retinol O-acyltransferase | Palmitoyl-CoA + Retinol ⇌ CoA + Retinol palmitate | cytosol | 2.3.1.76 | 1597__SBML_DOTjSBML_DOT__peg_._2439 | -
Acyl-CoA:retinol O-acyltransferase | Retinol + Acyl-CoA ⇌ CoA + H+ + Retinyl ester | cytosol | 2.3.1.76 | 1597__SBML_DOTjSBML_DOT__peg_._2439 | -
Retinol:NAD+ oxidoreductase | NAD + Retinol ⇌ NADH + H+ + Retinal | cytosol | 1.1.1.1, 1.1.1.105 | 1597__SBML_DOTjSBML_DOT__peg_._1196 or 1597__SBML_DOTjSBML_DOT__peg_._707 | -
Palmitoyl-CoA:retinol O-acyltransferase | Palmitoyl-CoA + 11-cis-Retinol ⇌ CoA + 11-cis-Retinyl palmitate | cytosol | 2.3.1.76 | 1597__SBML_DOTjSBML_DOT__peg_._2439 | -

Genes: 1597__SBML_DOTjSBML_DOT__peg_._2439, 1597__SBML_DOTjSBML_DOT__peg_._1196, 1597__SBML_DOTjSBML_DOT__peg_._707

Subsystem: Retinol metabolism